A KEGG organism pathway
Organism: Mesorhizobium ciceri CC1192 (Prokaryotes > Bacteria > Alphaproteobacteria > Mesorhizobium)
Derived from the reference map by orthology, which does not show that the pathway is active here.

Reactions:
- L-Tryptophan => L-Formylkynurenine. L-Tryptophan + Oxygen <=> L-Formylkynurenine (R00678, EC 1.13.11.11). Catalysed by tryptophan 2,3-dioxygenase: A4R28_07205.
- L-Formylkynurenine => L-Kynurenine. L-Formylkynurenine + H2O <=> Formate + L-Kynurenine (R01959, EC 3.5.1.9). Catalysed by arylformamidase: A4R28_00175, A4R28_07215.
- 3-Hydroxy-L-kynurenine => 3-Hydroxyanthranilate. 3-Hydroxy-L-kynurenine + H2O <=> 3-Hydroxyanthranilate + L-Alanine (R02668, EC 3.7.1.3). Catalysed by kynureninase: A4R28_07200.
- 5-Hydroxy-L-tryptophan => Serotonin. 5-Hydroxy-L-tryptophan <=> Serotonin + CO2 (R02701, EC 4.1.1.28). Catalysed by aromatic-L-amino-acid/L-tryptophan decarboxylase: A4R28_06845, A4R28_24685, A4R28_04945.
- L-Tryptophan => Tryptamine. L-Tryptophan <=> Tryptamine + CO2 (R00685, EC 4.1.1.105, 4.1.1.28). Catalysed by aromatic-L-amino-acid/L-tryptophan decarboxylase: A4R28_06845, A4R28_24685, A4R28_04945.
- 3-Hydroxyanthranilate => Cinnavalininate. 2 3-Hydroxyanthranilate + 4 Oxygen <=> Cinnavalininate + 2 Superoxide + 2 Hydrogen peroxide + 2 H+ (R02670, EC 1.11.1.21, 1.11.1.6). Catalysed by catalase: A4R28_29995; catalase-peroxidase: A4R28_15135.
- Indole-3-acetaldehyde => Indole-3-acetate. Indole-3-acetaldehyde + NAD+ + H2O <=> Indole-3-acetate + NADH + H+ (R02678, EC 1.2.1.3). Catalysed by aldehyde dehydrogenase (NAD+): A4R28_30780, A4R28_00140, A4R28_13975, A4R28_24900.
- (Indol-3-yl)acetamide => Indole-3-acetate. (Indol-3-yl)acetamide + H2O <=> Indole-3-acetate + Ammonia (R03096, EC 3.5.1.4). Catalysed by amidase: A4R28_14195, A4R28_17105, A4R28_17905, A4R28_25280, A4R28_08730, A4R28_23905.
- 3-Indoleacetonitrile => (Indol-3-yl)acetamide. (Indol-3-yl)acetamide <=> 3-Indoleacetonitrile + H2O (R04020, EC 4.2.1.84). Catalysed by nitrile hydratase subunit alpha: A4R28_10535; nitrile hydratase subunit beta: A4R28_10530.
- L-Formylkynurenine => Formylanthranilate. L-Formylkynurenine + H2O <=> Formylanthranilate + L-Alanine (R03936, EC 3.7.1.3). Catalysed by kynureninase: A4R28_07200.
- Formylanthranilate => Anthranilate. Formylanthranilate + H2O <=> Formate + Anthranilate (R00988, EC 3.5.1.9). Catalysed by arylformamidase: A4R28_00175, A4R28_07215.
- L-Kynurenine => Anthranilate. L-Kynurenine + H2O <=> Anthranilate + L-Alanine (R00987, EC 3.7.1.3). Catalysed by kynureninase: A4R28_07200.
- 3-Hydroxykynurenamine => 4,8-Dihydroxyquinoline. 3-Hydroxykynurenamine + Oxygen <=> 4,8-Dihydroxyquinoline + Ammonia + Hydrogen peroxide (R04907, EC 1.4.3.4). Catalysed by monoamine oxidase: A4R28_19455, A4R28_23670.
- 2-Oxoadipate => Glutaryl-CoA. 2-Oxoadipate + CoA + NAD+ <=> Glutaryl-CoA + CO2 + NADH + H+ (R01933, EC 1.2.1.-). Catalysed by dihydrolipoyl dehydrogenase: A4R28_08110, A4R28_23435, A4R28_23985; 2-oxoglutarate dehydrogenase E2 component (dihydrolipoamide succinyltransferase): A4R28_23450.
- Glutaryl-CoA => Crotonoyl-CoA. Glutaryl-CoA + Electron-transferring flavoprotein <=> Crotonoyl-CoA + Reduced electron-transferring flavoprotein + CO2 (R02488, EC 1.3.8.6). Catalysed by glutaryl-CoA dehydrogenase: A4R28_16760.
- Crotonoyl-CoA => (S)-3-Hydroxybutanoyl-CoA. (S)-3-Hydroxybutanoyl-CoA <=> Crotonoyl-CoA + H2O (R03026, EC 4.2.1.17). Catalysed by enoyl-CoA hydratase: A4R28_28395; 3-hydroxyacyl-CoA dehydrogenase / enoyl-CoA hydratase / 3-hydroxybutyryl-CoA epimerase: A4R28_28580.
- (S)-3-Hydroxybutanoyl-CoA => Acetoacetyl-CoA. (S)-3-Hydroxybutanoyl-CoA + NAD+ <=> Acetoacetyl-CoA + NADH + H+ (R01975, EC 1.1.1.35). Catalysed by 3-hydroxyacyl-CoA dehydrogenase / enoyl-CoA hydratase / 3-hydroxybutyryl-CoA epimerase: A4R28_28580.
- Acetoacetyl-CoA => Acetyl-CoA. 2 Acetyl-CoA <=> CoA + Acetoacetyl-CoA (R00238, EC 2.3.1.9). Catalysed by acetyl-CoA C-acetyltransferase: A4R28_28575, A4R28_02485, A4R28_20025.
- 5-Hydroxy-N-formylkynurenine => 5-Hydroxykynurenine. 5-Hydroxy-N-formylkynurenine + H2O <=> 5-Hydroxykynurenine + Formate (R04911, EC 3.5.1.9). Catalysed by arylformamidase: A4R28_00175, A4R28_07215.
- 5-Hydroxykynurenine => 5-Hydroxykynurenamine. 5-Hydroxykynurenamine + CO2 <=> 5-Hydroxykynurenine (R04909, EC 4.1.1.28). Catalysed by aromatic-L-amino-acid/L-tryptophan decarboxylase: A4R28_06845, A4R28_24685, A4R28_04945.
- 5-Hydroxykynurenamine => 4,6-Dihydroxyquinoline. 5-Hydroxykynurenamine + H2O + Oxygen <=> 4,6-Dihydroxyquinoline + Ammonia + Hydrogen peroxide + H2O (R04908, EC 1.4.3.4). Catalysed by monoamine oxidase: A4R28_19455, A4R28_23670.
- Serotonin => 5-Hydroxyindoleacetaldehyde. Serotonin + H2O + Oxygen <=> 5-Hydroxyindoleacetaldehyde + Ammonia + Hydrogen peroxide (R02908, EC 1.4.3.4). Catalysed by monoamine oxidase: A4R28_19455, A4R28_23670.
- 5-Hydroxyindoleacetaldehyde => 5-Hydroxyindoleacetate. 5-Hydroxyindoleacetaldehyde + NAD+ + H2O <=> 5-Hydroxyindoleacetate + H+ + NADH (R04903, EC 1.2.1.3). Catalysed by aldehyde dehydrogenase (NAD+): A4R28_30780, A4R28_00140, A4R28_13975, A4R28_24900.
- Tryptamine => Indole-3-acetaldehyde. Tryptamine + H2O + Oxygen <=> Indole-3-acetaldehyde + Ammonia + Hydrogen peroxide (R02173, EC 1.4.3.4). Catalysed by monoamine oxidase: A4R28_19455, A4R28_23670.

Name of this pathway: Tryptophan metabolism - Mesorhizobium ciceri CC1192
KEGG pathway mcic00380
Class: Metabolism > Amino acid metabolism
